filtered-Reactions.tbl (DriesClose/Validation-PaRMMoSaHN): trehalose degradation IV
Organism: an organism or community that the file does not name
4 reactions and 7 genes.

1. alpha,alpha-Trehalose:orthophosphate beta-D-glucosyltransferase, EC 2.4.1.64
   Phosphate + TRHL → D-Glucose + beta-D-Glucose 1-phosphate  (cytosol)
   Genes: OCPOBL_04615 or OCPOBL_04620 or OCPOBL_18590 or OCPOBL_18670 or OCPOBL_19925 or OCPOBL_19930

2. beta-D-Glucose 1-phosphate 1,6-phosphomutase, EC 5.4.2.6
   beta-D-Glucose 1-phosphate ⇌ beta-D-Glucose 6-phosphate  (cytosol)
   Genes: OCPOBL_18585

3. alpha,alpha-Trehalose:orthophosphate beta-D-glucosyltransferase, EC 2.4.1.64
   Phosphate + TRHL → beta-D-Glucose + beta-D-Glucose 1-phosphate  (cytosol)
   Genes: OCPOBL_04615 or OCPOBL_04620 or OCPOBL_18590 or OCPOBL_18670 or OCPOBL_19925 or OCPOBL_19930

4. alpha,alpha-Trehalose:orthophosphate beta-D-glucosyltransferase, EC 2.4.1.64
   Phosphate + TRHL → beta-D-Glucose 1-phosphate + ALPHA-D-GLUCOSE  (cytosol)
   Genes: OCPOBL_04615 or OCPOBL_04620 or OCPOBL_18590 or OCPOBL_18670 or OCPOBL_19925 or OCPOBL_19930

Genes: OCPOBL_04615, OCPOBL_04620, OCPOBL_18590, OCPOBL_18670, OCPOBL_19925, OCPOBL_19930, OCPOBL_18585